Path2Models BMID000000141406: Fructose and mannose metabolism
Organism: Wolbachia pipientis wMel
27 reactions and 30 genes.
The model assigns no subsystems; reactions are grouped by the KEGG pathway of their KEGG reaction, so a group may be only a fragment of its pathway. Arrows are two-way because the pipeline did not curate directions.

- D-fructofuranose 1,6-bisphosphate(4-) ⇌ D-glyceraldehyde 3-phosphate + glycerone phosphate in the intracellular. D-fructose-1,6-bisphosphate D-glyceraldehyde-3-phosphate-lyase (glycerone-phosphate-forming) (EC 4.1.2.13), encoded by WD1238 or MetaCyc_FBGN0000064_MONOMER or MetaCyc_FBGN0039425_MONOMER.
- glycerone phosphate ⇌ D-glyceraldehyde 3-phosphate in the intracellular. D-glyceraldehyde-3-phosphate aldose-ketose-isomerase (EC 5.3.1.1), encoded by WD0091 or MetaCyc_FBGN0086355_MONOMER.
- D-glyceraldehyde + glycerone phosphate ⇌ D-fructofuranose 1-phosphate(2-) in the intracellular. D-Fructose 1-phosphate D-glyceraldehyde-3-phosphate-lyase (EC 4.1.2.13), encoded by WD1238 or MetaCyc_FBGN0000064_MONOMER or MetaCyc_FBGN0039425_MONOMER.
- H(+) + ADP + D-fructofuranose 1-phosphate(2-) ⇌ beta-D-fructofuranose + ATP in the intracellular. ATP:D-fructose 1-phosphotransferase (EC 2.7.1.3), encoded by MetaCyc_FBGN0036160_MONOMER or MetaCyc_FBGN0036161_MONOMER or MetaCyc_FBGN0036941_MONOMER or MetaCyc_FBGN0036942_MONOMER.
- H(+) + ADP + beta-D-fructofuranose 6-phosphate(2-) ⇌ beta-D-fructofuranose + ATP in the intracellular. ATP:D-fructose 6-phosphotransferase (EC 2.7.1.1, 2.7.1.4), no gene assigned.
- H(+) + D-fructofuranose 1,6-bisphosphate(4-) + ADP ⇌ ATP + D-fructofuranose 1-phosphate(2-) in the intracellular. ATP:D-fructose-1-phosphate 6-phosphotransferase (EC 2.7.1.56), no gene assigned.
- (S)-lactaldehyde + glycerone phosphate ⇌ L-fuculose 1-phosphate(2-) in the intracellular. L-Fuculose-1-phosphate lactaldehyde-lyase (EC 4.1.2.17), no gene assigned.
- H(+) + L-fuculose 1-phosphate(2-) + ADP ⇌ L-fuculose + ATP in the intracellular. ATP:L-fuculose 1-phosphotransferase (EC 2.7.1.51), no gene assigned.
- L-fuculose ⇌ L-fucose in the intracellular. L-fucose aldose-ketose-isomerase (EC 5.3.1.25, 5.3.1.3), no gene assigned.
- (S)-lactaldehyde + glycerone phosphate ⇌ L-rhamnulose 1-phosphate(2-) in the intracellular. L-Rhamnulose-1-phosphate lactaldehyde-lyase (EC 4.1.2.19), no gene assigned.
- H(+) + L-rhamnulose 1-phosphate(2-) + ADP ⇌ L-rhamnulose + ATP in the intracellular. ATP:L-rhamnulose 1-phosphotransferase (EC 2.7.1.5), no gene assigned.
- L-rhamnulose ⇌ L-rhamnopyranose in the intracellular. L-Rhamnose ketol-isomerase (EC 5.3.1.14), no gene assigned.
- H2O + D-fructofuranose 1,6-bisphosphate(4-) ⇌ beta-D-fructofuranose 6-phosphate(2-) + phosphate in the intracellular. D-Fructose-1,6-bisphosphate 1-phosphohydrolase (EC 3.1.3.11), encoded by WD0687 or MetaCyc_FBGN0032820_MONOMER.
- H(+) + D-fructofuranose 1,6-bisphosphate(4-) + ADP ⇌ ATP + beta-D-fructofuranose 6-phosphate(2-) in the intracellular. ATP:D-fructose-6-phosphate 1-phosphotransferase (EC 2.7.1.11), encoded by WD0687 or MetaCyc_FBGN0036402_MONOMER or MetaCyc_FBGN0003071_MONOMER.
- H(+) + D-fructofuranose 1,6-bisphosphate(4-) + phosphate ⇌ diphosphate(3-) + beta-D-fructofuranose 6-phosphate(2-) in the intracellular. diphosphate:D-fructose-6-phosphate 1-phosphotransferase (EC 2.7.1.90), encoded by WD0687.
- H(+) + NADH(2-) + beta-D-fructofuranose 6-phosphate(2-) ⇌ NAD(+) + D-sorbitol-6-phosphate in the intracellular. D-Mannitol-1-phosphate:NAD+ 5-oxidoreductase (EC 1.1.1.140, 1.1.1.17), no gene assigned.
- H2O + 2 NAD(+) + GDP-alpha-D-mannose ⇌ 3 H(+) + 2 NADH(2-) + GDP-D-mannuronate in the intracellular. GDP-D-mannose:NAD+ 6-oxidoreductase (EC 1.1.1.132), no gene assigned.
- H(+) + beta-D-fructofuranose 2,6-bisphosphate(4-) + ADP ⇌ ATP + beta-D-fructofuranose 6-phosphate(2-) in the intracellular. ATP:D-fructose-6-phosphate 2-phosphotransferase (EC 2.7.1.105, 2.7.1.11), encoded by MetaCyc_FBGN0027621_MONOMER.
- beta-D-fructofuranose 6-phosphate(2-) ⇌ D-mannopyranose 6-phosphate(2-) in the intracellular. D-mannose-6-phosphate aldose-ketose-isomerase (EC 5.3.1.8), encoded by MetaCyc_FBGN0022387_MONOMER or MetaCyc_FBGN0037744_MONOMER.
- alpha-D-mannose 1-phosphate(2-) ⇌ D-mannopyranose 6-phosphate(2-) in the intracellular. D-mannose 6-phosphate 1,6-phosphomutase (EC 5.4.2.8), encoded by WD0695 or MetaCyc_FBGN0036300_MONOMER or MetaCyc_FBGN0033377_MONOMER or MetaCyc_FBGN0033969_MONOMER.
- H(+) + D-mannopyranose 6-phosphate(2-) + ADP ⇌ D-mannopyranose + ATP in the intracellular. ATP:D-mannose 6-phosphotransferase (EC 2.7.1.1, 2.7.1.7), encoded by MetaCyc_FBGN0001186_MONOMER or MetaCyc_FBGN0001187_MONOMER or MetaCyc_FBGN0022394_MONOMER or MetaCyc_FBGN0022395_MONOMER or MetaCyc_FBGN0042710_MONOMER or MetaCyc_FBGN0042711_MONOMER.
- H2O + beta-D-fructofuranose 2,6-bisphosphate(4-) ⇌ beta-D-fructofuranose 6-phosphate(2-) + phosphate in the intracellular. beta-D-fructose-2,6-bisphosphate 2-phosphohydrolase (EC 3.1.3.25, 3.1.3.46), encoded by MetaCyc_FBGN0027621_MONOMER.
- H(+) + GTP + alpha-D-mannose 1-phosphate(2-) ⇌ diphosphate(3-) + GDP-alpha-D-mannose in the intracellular. GTP:alpha-D-mannose-1-phosphate guanylyltransferase (EC 2.7.7.13), encoded by MetaCyc_FBGN0037279_MONOMER or MetaCyc_FBGN0034035_MONOMER.
- H2O + GDP-4-dehydro-6-deoxy-alpha-D-mannose(2-) ⇌ GDP-alpha-D-mannose in the intracellular. GDP-mannose 4,6-hydro-lyase (GDP-4-dehydro-6-deoxy-D-mannose-forming) (EC 4.2.1.47), encoded by MetaCyc_FBGN0031661_MONOMER.
- H(+) + GDP-4-dehydro-6-deoxy-alpha-D-mannose(2-) + NADPH ⇌ GDP-6-deoxy-alpha-D-mannose + NADP(+) in the intracellular. GDP-6-deoxy-D-mannose:NADP+ 4-oxidoreductase (EC 1.1.1.187, 1.1.1.281), encoded by MetaCyc_FBGN0034794_MONOMER.
- H(+) + GDP-4-dehydro-6-deoxy-alpha-D-mannose(2-) + NADPH ⇌ GDP-beta-L-fucose(2-) + NADP(+) in the intracellular. GDP-L-fucose:NADP+ 4-oxidoreductase (3,5-epimerizing) (EC 1.1.1.271), encoded by MetaCyc_FBGN0034794_MONOMER.
- H(+) + GDP-4-dehydro-6-deoxy-alpha-D-mannose(2-) + NADPH ⇌ GDP-6-deoxy-alpha-D-talose + NADP(+) in the intracellular. GDP-6-deoxy-D-talose:NADP+ 4-oxidoreductase (EC 1.1.1.135, 1.1.1.187), no gene assigned.